One subsystem of Phycisphaera-mikurensis (paromita98/RECONSTRUCTION-OF-GENOME-SCALE-METABOLIC-MODEL), a genome-scale metabolic model of Phycisphaera mikurensis: 11 reactions.

reaction | equation | compartment | EC | gene rule | PMID
Adenosine:phosphate alpha-D-ribosyltransferase | Phosphate + Adenosine ⇌ Adenine + Ribose 1-phosphate | cytosol | 2.4.2.1 | - | -
Deoxyadenosine:orthophosphate ribosyltransferase | Phosphate + Deoxyadenosine ⇌ Adenine + deoxyribose-1-phosphate | cytosol | 2.4.2.1 | - | -
Deoxyguanosine:orthophosphate ribosyltransferase | Phosphate + Deoxyguanosine ⇌ Guanine + deoxyribose-1-phosphate | cytosol | 2.4.2.1 | - | -
guanosine:phosphate alpha-D-ribosyltransferase | Phosphate + Guanosine ⇌ Ribose 1-phosphate + Guanine | cytosol | 2.4.2.1 | - | -
inosine:phosphate alpha-D-ribosyltransferase | Phosphate + Inosine ⇌ Ribose 1-phosphate + HYXN | cytosol | 2.4.2.1 | - | -
Deoxyinosine:orthophosphate ribosyltransferase | Phosphate + Deoxyinosine ⇌ HYXN + deoxyribose-1-phosphate | cytosol | 2.4.2.1 | - | -
deoxyuridine:orthophosphate 2-deoxy-D-ribosyltransferase | Phosphate + Deoxyuridine ⇌ Uracil + deoxyribose-1-phosphate | cytosol | 2.4.2.1 | - | -
purine-nucleoside:phosphate ribosyltransferase | Phosphate + Nebularine ⇌ Ribose 1-phosphate + Purine | cytosol | 2.4.2.1 | - | -
N-Ribosylnicotinamide:orthophosphate ribosyltransferase | Phosphate + N-Ribosylnicotinamide → H+ + Ribose 1-phosphate + Nicotinamide | cytosol | 2.4.2.1 | - | -
Nicotinate D-ribonucleoside:orthophosphate ribosyltransferase | Phosphate + Nicotinate D-ribonucleoside → H+ + Ribose 1-phosphate + Niacin | cytosol | 2.4.2.1 | - | -
Xanthosine:orthophosphate ribosyltransferase | Phosphate + Xanthosine → Ribose 1-phosphate + XAN | cytosol | 2.4.2.1 | - | -

Subsystem: adenine and adenosine salvage V